Biosynthesis of steroids in Acinetobacter baumannii strain 470.2928
Subsystem of iCN718 strain model 470.2928, a genome-scale metabolic model of Acinetobacter baumannii strain 470.2928. It holds 10 reactions and 7 genes.

reaction | equation | compartment | EC | gene rule | PMID
1-deoxy-D-xylulose 5-phosphate synthase | Glyceraldehyde 3-phosphate + H+ + Pyruvate => CO2 + 1-deoxy-D-xylulose 5-phosphate | cytosol | 2.2.1.7 | ABAYE0381 | -
1-deoxy-D-xylulose reductoisomerase | 1-deoxy-D-xylulose 5-phosphate + H+ + NADPH => 2-C-methyl-D-erythritol 4-phosphate + NADP+ | cytosol | 1.1.1.267 | ABAYE1581 | -
2-C-methyl-D-erythritol 4-phosphate cytidylyltransferase | 2-C-methyl-D-erythritol 4-phosphate + CTP C9H12N3O14P3 + H+ => 4-(cytidine 5'-diphospho)-2-C-methyl-D-erythritol + Diphosphate | cytosol | 2.7.7.60 | ABAYE1672 | -
2-C-methyl-D-erythritol 2,4-cyclodiphosphate synthase | 2-phospho-4-(cytidine 5'-diphospho)-2-C-methyl-D-erythritol => 2-C-methyl-D-erythritol 2,4-cyclodiphosphate + CMP C9H12N3O8P | cytosol | 4.6.1.12 | ABAYE1569 | -
2C-methyl-D-erythritol 2,4 cyclodiphosphate dehydratase | 2-C-methyl-D-erythritol 2,4-cyclodiphosphate + NADH => 1-hydroxy-2-methyl-2-(E)-butenyl 4-diphosphate + H2O + NAD+ | cytosol | - | ABAYE3263 | -
1-hydroxy-2-methyl-2-(E)-butenyl 4-diphosphate reductase (ipdp) | 1-hydroxy-2-methyl-2-(E)-butenyl 4-diphosphate + H+ + NADH => H2O + Isopentenyl diphosphate + NAD+ | cytosol | 1.17.1.2 | ABAYE0313 | -
Dimethylallyltranstransferase | Dimethylallyl diphosphate + Isopentenyl diphosphate => Geranyl diphosphate + Diphosphate | cytosol | 2.5.1.1 | ABAYE0722 | -
Geranyltranstransferase | Geranyl diphosphate + Isopentenyl diphosphate => Farnesyl diphosphate + Diphosphate | cytosol | 2.5.1.10 | ABAYE0722 | -
Geranylgeranyltranstransferase | Geranylgeranyl diphosphate C20H33O7P2 + Isopentenyl diphosphate => All trans Pentaprenyl diphosphate C25H41O7P2 + Diphosphate | cytosol | 2.5.1.81 | - | -
Trans-hexaprenyltranstransferase | All trans Hexaprenyl diphosphate C30H49O7P2 + Isopentenyl diphosphate => All-trans-Heptaprenyl diphosphate + Diphosphate | cytosol | 2.5.1.- | - | -

Genes: ABAYE0381, ABAYE1581, ABAYE1672, ABAYE1569, ABAYE3263, ABAYE0313, ABAYE0722